One subsystem of AGORA2 Pseudomonas aeruginosa 9BR, a genome-scale metabolic model of Pseudomonas aeruginosa 9BR, version 2.01: 12 reactions and 19 genes.
Reactions are grouped by the subsystem they have in other AGORA2 strains.

1. 2,5-dioxopentanoate:NADP+ 5-oxidoreductase, EC 1.2.1.3, 1.2.1.26
   2,5-Dioxopentanoate + Water + Nicotinamide adenine dinucleotide phosphate <=> 2-Oxoglutarate + 2 proton + Nicotinamide adenine dinucleotide phosphate - reduced  (cytoplasm)
   Genes: GW5_RS0107005

2. arabinose-5-phosphate isomerase, EC 5.3.1.13
   D-ribulose 5-phosphate(2-) <=> D-Arabinose 5-phosphate  (cytoplasm)
   Genes: GW5_RS0125575

3. L-arabinose isomerase, EC 5.3.1.4
   L-arabinose <=> L-Ribulose  (cytoplasm)
   Genes: GW5_RS0131430 or GW5_RS0112400 or GW5_RS0120420 or GW5_RS0113690

4. 2-deoxy-D-gluconate 3-dehydrogenase
   2-Dehydro-3-deoxy-D-gluconate + Nicotinamide adenine dinucleotide <=> 2,5-Diketo-3-deoxy-D-gluconate + proton + Nicotinamide adenine dinucleotide - reduced  (cytoplasm)
   Genes: GW5_RS0123710 or WP_019726754.1 or WP_003123438.1

5. 2-deoxy-D-gluconate 3-dehydrogenase
   2-Deoxy-D-gluconate + Nicotinamide adenine dinucleotide <=> 3-Dehydro-2-deoxy-D-gluconate + proton + Nicotinamide adenine dinucleotide - reduced  (cytoplasm)
   Genes: WP_019726754.1 or GW5_RS0123710

6. D ribose aldose ketose isomerase
   D-ribose <=> D-ribulose  (cytoplasm)
   Genes: GW5_RS0118220

7. D-Gluconate:NAD+ 5-oxidoreductase
   D-gluconate + Nicotinamide adenine dinucleotide <=> 5-Dehydro-D-gluconate + proton + Nicotinamide adenine dinucleotide - reduced  (cytoplasm)
   Genes: GW5_RS0112070

8. ATP:D-ribulose-5-phosphate 1-phosphotransferase, EC 2.7.1.19
   ATP + D-ribulose 5-phosphate(2-) <=> ADP + proton + D-Ribulose 1,5-bisphosphate  (cytoplasm)
   Genes: GW5_RS0110700

9. L-ribulose-5-phosphate 3-epimerase
   L-Ribulose 5-phosphate <=> L-Xylulose 5-phosphate  (cytoplasm)
   Genes: 1051005.3.683_38.peg

10. Rhamnulose-1-phosphate aldolase (xylulose-1-phosphate), EC 4.1.2.19
   L-Xylulose 1-phosphate => Dihydroxyacetone phosphate + glycolaldehyde  (cytoplasm)
   Genes: GW5_RS0120740

11. UDPglucoseNAD+ oxidoreductase, EC 1.1.1.22
   Water + 2 Nicotinamide adenine dinucleotide + UDPglucose <=> 3 proton + 2 Nicotinamide adenine dinucleotide - reduced + UDP-D-glucuronate  (cytoplasm)
   Genes: WP_016253509.1 or GW5_RS0120460 or GW5_RS0111045

12. xylose isomerase, EC 5.3.1.5
   aldehydo-D-xylose <=> D-xylulose  (cytoplasm)
   Genes: WP_003100194.1 or GW5_RS0127650

Genes: GW5_RS0107005, GW5_RS0125575, GW5_RS0131430, GW5_RS0112400, GW5_RS0120420, GW5_RS0113690, GW5_RS0123710, WP_019726754.1, WP_003123438.1, GW5_RS0118220, GW5_RS0112070, GW5_RS0110700, 1051005.3.683_38.peg, GW5_RS0120740, WP_016253509.1, GW5_RS0120460, GW5_RS0111045, WP_003100194.1, GW5_RS0127650

Subsystem: Pentose and glucuronate interconversions